A KEGG organism pathway
Organism: Chryseobacterium sp. PCH239 (Prokaryotes > Bacteria > Bacteroidota > Chryseobacterium)
Derived from the reference map by orthology, which does not show that the pathway is active here.

Reaction sequence 1:
1) Pyruvate + Thiamin diphosphate => 2-(alpha-Hydroxyethyl)thiamine diphosphate. Pyruvate + Thiamin diphosphate <=> 2-(alpha-Hydroxyethyl)thiamine diphosphate + CO2 (R00014, EC 1.2.4.1). Catalysed by pyruvate dehydrogenase E1 component subunit alpha: pdhA (KBP46_04915); pyruvate dehydrogenase E1 component subunit beta: KBP46_19535.
2) 2-(alpha-Hydroxyethyl)thiamine diphosphate + Enzyme N6-(lipoyl)lysine <=> [Dihydrolipoyllysine-residue acetyltransferase] S-acetyldihydrolipoyllysine + Thiamin diphosphate (R03270, EC 1.2.4.1). Catalysed by pyruvate dehydrogenase E1 component subunit alpha: pdhA; pyruvate dehydrogenase E1 component subunit beta: KBP46_19535.
3) [Dihydrolipoyllysine-residue acetyltransferase] S-acetyldihydrolipoyllysine => Acetyl-CoA + Enzyme N6-(dihydrolipoyl)lysine. Acetyl-CoA + Enzyme N6-(dihydrolipoyl)lysine <=> CoA + [Dihydrolipoyllysine-residue acetyltransferase] S-acetyldihydrolipoyllysine (R02569, EC 2.3.1.12). Catalysed by pyruvate dehydrogenase E2 component (dihydrolipoyllysine-residue acetyltransferase): KBP46_04910.
- Alternative to steps 1-3: Pyruvate => Acetyl-CoA. Pyruvate + CoA + NAD+ <=> Acetyl-CoA + CO2 + NADH + H+ (R00209, EC 1.2.1.104). Catalysed by pyruvate dehydrogenase E1 component subunit alpha: pdhA; pyruvate dehydrogenase E1 component subunit beta: KBP46_19535; dihydrolipoyl dehydrogenase: lpdA (KBP46_01645), lpdA (KBP46_06605), lpdA (KBP46_22690); pyruvate dehydrogenase E2 component (dihydrolipoyllysine-residue acetyltransferase): KBP46_04910.
4) Enzyme N6-(dihydrolipoyl)lysine <=> Enzyme N6-(lipoyl)lysine. Enzyme N6-(dihydrolipoyl)lysine + NAD+ <=> Enzyme N6-(lipoyl)lysine + NADH + H+ (R07618, EC 1.8.1.4). Catalysed by dihydrolipoyl dehydrogenase: lpdA.

Reaction sequence 2:
1) Octanoyl-[acp] => [Lipoyl-carrier protein E2]-N6-octanoyl-L-lysine. Octanoyl-[acp] + Lipoyl-carrier protein E2 <=> [Lipoyl-carrier protein E2]-N6-octanoyl-L-lysine + Acyl-carrier protein (R12427, EC 2.3.1.181). Catalysed by lipoyl(octanoyl) transferase: lipB (KBP46_07120).
2) [Lipoyl-carrier protein E2]-N6-octanoyl-L-lysine => Enzyme N6-(dihydrolipoyl)lysine. [Lipoyl-carrier protein E2]-N6-octanoyl-L-lysine + [Fe-S] cluster scaffold protein carrying a [4Fe-4S]2+ cluster + 2 S-Adenosyl-L-methionine + 2 Reduced [2Fe-2S] ferredoxin + 8 H+ <=> Enzyme N6-(dihydrolipoyl)lysine + [Fe-S] cluster scaffold protein + 2 Hydrogen sulfide + 4 Fe2+ + 2 L-Methionine + 2 5'-Deoxyadenosine + 2 Oxidized [2Fe-2S] ferredoxin (R12423, EC 2.8.1.8). Catalysed by lipoyl synthase: lipA (KBP46_08505).
3) From the substrate of step 1: Octanoyl-[acp] => [Glycine cleavage system H]-N6-octanoyl-L-lysine. Octanoyl-[acp] + Glycine cleavage system H <=> [Glycine cleavage system H]-N6-octanoyl-L-lysine + Acyl-carrier protein (R12428, EC 2.3.1.181). Catalysed by lipoyl(octanoyl) transferase: lipB.
4) [Glycine cleavage system H]-N6-octanoyl-L-lysine => Dihydrolipoylprotein. [Glycine cleavage system H]-N6-octanoyl-L-lysine + [Fe-S] cluster scaffold protein carrying a [4Fe-4S]2+ cluster + 2 S-Adenosyl-L-methionine + 2 Reduced [2Fe-2S] ferredoxin + 8 H+ <=> Dihydrolipoylprotein + [Fe-S] cluster scaffold protein + 2 Hydrogen sulfide + 4 Fe2+ + 2 L-Methionine + 2 5'-Deoxyadenosine + 2 Oxidized [2Fe-2S] ferredoxin (R12424, EC 2.8.1.8). Catalysed by lipoyl synthase: lipA.

Reaction sequence 3:
1) Glycine + Lipoylprotein <=> [Protein]-S8-aminomethyldihydrolipoyllysine + CO2 (R03425, EC 1.4.4.2). Catalysed by glycine cleavage system P protein (glycine dehydrogenase): gcvP (KBP46_00745).
2) [Protein]-S8-aminomethyldihydrolipoyllysine + Tetrahydrofolate <=> Dihydrolipoylprotein + 5,10-Methylenetetrahydrofolate + Ammonia (R04125, EC 2.1.2.10). Catalysed by glycine cleavage system T protein (aminomethyltransferase): gcvT (KBP46_06890).
3) Dihydrolipoylprotein <=> Lipoylprotein. Dihydrolipoylprotein + NAD+ <=> Lipoylprotein + NADH + H+ (R03815, EC 1.8.1.4). Catalysed by dihydrolipoyl dehydrogenase: lpdA.
4) From the substrate of step 2: Glycine + Tetrahydrofolate => Ammonia + 5,10-Methylenetetrahydrofolate. Glycine + Tetrahydrofolate + NAD+ <=> 5,10-Methylenetetrahydrofolate + Ammonia + CO2 + NADH + H+ (R01221, EC 1.4.1.27). Catalysed by glycine cleavage system P protein (glycine dehydrogenase): gcvP; dihydrolipoyl dehydrogenase: lpdA; glycine cleavage system T protein (aminomethyltransferase): gcvT; glycine cleavage system H protein: gcvH (KBP46_11550).

Further reactions:
- 2-Oxoglutarate + Thiamin diphosphate => 3-Carboxy-1-hydroxypropyl-ThPP. 2-Oxoglutarate + Thiamin diphosphate <=> 3-Carboxy-1-hydroxypropyl-ThPP + CO2 (R00621, EC 1.2.4.2). Catalysed by 2-oxoglutarate dehydrogenase E1 component: KBP46_01915.
- 3-Carboxy-1-hydroxypropyl-ThPP + Enzyme N6-(lipoyl)lysine <=> [Dihydrolipoyllysine-residue succinyltransferase] S-succinyldihydrolipoyllysine + Thiamin diphosphate (R03316, EC 1.2.4.2). Catalysed by 2-oxoglutarate dehydrogenase E1 component: KBP46_01915.
- Links Thiamin diphosphate + 3-Methyl-2-oxobutanoic acid and 2-Methyl-1-hydroxypropyl-ThPP. 3-Methyl-2-oxobutanoic acid + Thiamin diphosphate <=> 2-Methyl-1-hydroxypropyl-ThPP + CO2 (R07599, EC 1.2.4.4). Catalysed by 2-oxoisovalerate dehydrogenase E1 component: KBP46_07675.
- Links 2-Methyl-1-hydroxypropyl-ThPP + Enzyme N6-(lipoyl)lysine and Thiamin diphosphate + [Dihydrolipoyllysine-residue (2-methylpropanoyl)transferase] S-(2-methylpropanoyl)dihydrolipoyllysine. 2-Methyl-1-hydroxypropyl-ThPP + Enzyme N6-(lipoyl)lysine <=> [Dihydrolipoyllysine-residue (2-methylpropanoyl)transferase] S-(2-methylpropanoyl)dihydrolipoyllysine + Thiamin diphosphate (R07600, EC 1.2.4.4). Catalysed by 2-oxoisovalerate dehydrogenase E1 component: KBP46_07675.
- Links Thiamin diphosphate + 4-Methyl-2-oxopentanoate and 3-Methyl-1-hydroxybutyl-ThPP. 4-Methyl-2-oxopentanoate + Thiamin diphosphate <=> 3-Methyl-1-hydroxybutyl-ThPP + CO2 (R07601, EC 1.2.4.4). Catalysed by 2-oxoisovalerate dehydrogenase E1 component: KBP46_07675.
- Links 3-Methyl-1-hydroxybutyl-ThPP + Enzyme N6-(lipoyl)lysine and Thiamin diphosphate + [Dihydrolipoyllysine-residue (2-methylpropanoyl)transferase] S-(3-methylbutanoyl)dihydrolipoyllysine. 3-Methyl-1-hydroxybutyl-ThPP + Enzyme N6-(lipoyl)lysine <=> [Dihydrolipoyllysine-residue (2-methylpropanoyl)transferase] S-(3-methylbutanoyl)dihydrolipoyllysine + Thiamin diphosphate (R07602, EC 1.2.4.4). Catalysed by 2-oxoisovalerate dehydrogenase E1 component: KBP46_07675.
- Links Thiamin diphosphate + (S)-3-Methyl-2-oxopentanoic acid and 2-Methyl-1-hydroxybutyl-ThPP. (S)-3-Methyl-2-oxopentanoic acid + Thiamin diphosphate <=> 2-Methyl-1-hydroxybutyl-ThPP + CO2 (R07603, EC 1.2.4.4). Catalysed by 2-oxoisovalerate dehydrogenase E1 component: KBP46_07675.
- Links 2-Methyl-1-hydroxybutyl-ThPP + Enzyme N6-(lipoyl)lysine and Thiamin diphosphate + [Dihydrolipoyllysine-residue (2-methylpropanoyl)transferase] S-(2-methylbutanoyl)dihydrolipoyllysine. 2-Methyl-1-hydroxybutyl-ThPP + Enzyme N6-(lipoyl)lysine <=> [Dihydrolipoyllysine-residue (2-methylpropanoyl)transferase] S-(2-methylbutanoyl)dihydrolipoyllysine + Thiamin diphosphate (R07604, EC 1.2.4.4). Catalysed by 2-oxoisovalerate dehydrogenase E1 component: KBP46_07675.
- [Dihydrolipoyllysine-residue succinyltransferase] S-glutaryldihydrolipoyllysine => Enzyme N6-(dihydrolipoyl)lysine + Glutaryl-CoA. Glutaryl-CoA + Enzyme N6-(dihydrolipoyl)lysine <=> CoA + [Dihydrolipoyllysine-residue succinyltransferase] S-glutaryldihydrolipoyllysine (R02571, EC 2.3.1.61). Catalysed by 2-oxoglutarate dehydrogenase E2 component (dihydrolipoamide succinyltransferase): odhB (KBP46_01920), KBP46_02010.
- [Dihydrolipoyllysine-residue succinyltransferase] S-succinyldihydrolipoyllysine => Succinyl-CoA + Enzyme N6-(dihydrolipoyl)lysine. Succinyl-CoA + Enzyme N6-(dihydrolipoyl)lysine <=> CoA + [Dihydrolipoyllysine-residue succinyltransferase] S-succinyldihydrolipoyllysine (R02570, EC 2.3.1.61). Catalysed by 2-oxoglutarate dehydrogenase E2 component (dihydrolipoamide succinyltransferase): odhB, KBP46_02010.

The pathway described above: Lipoic acid metabolism - Chryseobacterium sp. PCH239
KEGG pathway chrh00785
Class: Metabolism > Metabolism of cofactors and vitamins

Modules complete in this genome:
- Glycine cleavage system (M00621)
- Pyruvate oxidation, pyruvate => acetyl-CoA (M00307)
- Lipoic acid biosynthesis, plants and bacteria, octanoyl-ACP => dihydrolipoyl-E2/H (M00881)
